AGORA 1.03 Lactobacillus sakei subsp. sakei 23K: genome-scale metabolic model of Lactobacillus sakei subsp. sakei 23K
AGORA reconstructs the metabolism of human gut microbes semi-automatically (Magnusdottir et al. 2017, PMID 27893703).

The model has 1057 reactions, 942 metabolites and 526 genes. Metabolites by compartment: cytosol 814, extracellular space 128.

Subsystems (reactions, genes):
- Glycerophospholipid metabolism: 163, 18
- Exchange/demand reaction: 142, 113
- Transport, extracellular: 135, 87
- Fatty acid synthesis: 106, 8
- Cell wall biosynthesis: 68, 23
- Nucleotide interconversion: 62, 31
- Glycolysis/gluconeogenesis: 30, 27
- Pyrimidine synthesis: 25, 16
- Folate metabolism: 19, 11
- Peptide metabolism: 18, 2
- Pentose phosphate pathway: 18, 15
- Pyruvate metabolism: 13, 20
- Ubiquinone and other terpenoid-quinone biosynthesis: 13, 2
- Aminosugar metabolism: 12, 14
- Purine synthesis: 11, 14
- Vitamin B12 metabolism: 10, 0
- Glycine, serine, alanine, and threonine metabolism: 10, 7
- NAD metabolism: 10, 6
- Purine catabolism: 9, 9
- Arginine and proline metabolism: 9, 9
- Fatty acid oxidation: 9, 5
- Valine, leucine, and isoleucine metabolism: 9, 4
- CoA synthesis: 8, 6
- Pentose and glucuronate interconversions: 7, 7
- Starch and sucrose metabolism: 7, 4
- Phenylalanine metabolism: 7, 5
- Methionine and cysteine metabolism: 6, 6
- Reactions with no subsystem: 6, 9
- Pyrimidine catabolism: 6, 5
- Heme synthesis: 6, 0
- Galactose metabolism: 6, 7
- Thiamine metabolism: 6, 8
- Urea cycle: 5, 2
- Alanine and aspartate metabolism: 5, 5
- Citric acid cycle: 5, 4
- Squalene and cholesterol synthesis: 5, 5
- Fructose and mannose metabolism: 5, 5
- Vitamin B2 metabolism: 5, 5
- Butanoate metabolism: 4, 2
- Nucleotide salvage pathway: 4, 4
- Terpenoid backbone biosynthesis: 4, 1
- Lysine metabolism: 4, 0
- Plant polysaccharide degradation: 4, 1
- Glutathione metabolism: 3, 3
- Cholesterol metabolism: 3, 1
- Inositol phosphate metabolism: 3, 1
- Propanoate metabolism: 3, 5
- Glyoxylate and dicarboxylate metabolism: 3, 2
- ROS detoxification: 3, 5
- Benzoate degradation: 2, 2
- Tryptophan metabolism: 2, 2
- Biotin metabolism: 2, 4
- Vitamin B6 metabolism: 2, 1
- Glutamate metabolism: 2, 2
- tRNA Charging: 2, 1
- Unassigned: 2, 4
- Tetrahydrobiopterin metabolism: 1, 1
- Miscellaneous: 1, 0
- Biosynthesis of siderophore group nonribosomal peptides: 1, 2
- Aminophosphonate metabolism: 1, 1
- Oxidative phosphorylation: 1, 1
- Lipoate metabolism: 1, 2
- Nucleotide sugar metabolism: 1, 1
- Others: 1, 1
- Sulfur metabolism: 1, 3

Biomass reaction biomass205: 0.0079397 10-Formyltetrahydrofolate + 0.0079397 2-Demethylmenaquinone 8 + 0.0079397 5-Methyltetrahydrofolate + 0.0079397 acyl carrier protein + 0.0018061 Peptidoglycan polymer (n subunits) + 0.0079397 Adenosylcobalamin + 0.0018061 Anteisoheptadecanoyllipoteichoic acid (n=24), linked, unsubstituted + 0.0018061 Anteisoheptadecanoyllipoteichoic acid (n=24), linked, N-acetyl-D-glucosamine + 0.0018061 Anteisoheptadecanoyllipoteichoic acid (n=24), linked, D-alanine substituted + 0.0018061 Anteisoheptadecanoyllipoteichoic acid (n=24), linked, glucose substituted + 0.26756 L-alanine + 0.0079397 S-Adenosyl-L-methionine + 0.1934 L-argininium(1+) + 0.14833 L-asparagine + 0.14833 L-aspartate(1-) + 41.2914 ATP + 0.0079397 calcium(2+) + 0.0079397 Chloride + 0.0085871 cardiolipin (tetraoctadecanoyl, n-C18:0) + 0.0085871 cardiolipin (14-methyl-hexadecanoyl, anteiso-C17) + 0.0085871 cardiolipin (15-methyl-hexadecanoyl, iso-C17) + 0.0079397 Coenzyme A + 0.0079397 Co2+ + 0.026124 CTP + 0.0079397 Cu2+ + 0.056954 L-cysteine + 0.013437 dATP + 0.013437 dCTP + 0.013437 dGTP + DNA replication + 0.013437 dTTP + 0.0079397 Flavin adenine dinucleotide oxidized + 0.0079397 Fe2+ + 0.0079397 Fe3+ + 0.26101 L-glutamine + 0.26101 L-glutamate(1-) + 0.40933 Glycine + 0.0018061 glycerol teichoic acid (n=45), linked, unsubstituted + 0.0018061 glycerol teichoic acid (n=45), linked, D-ala substituted + 0.0018061 glycerol teichoic acid (n=45), linked, glucose substituted + 0.0079397 Reduced glutathione + 0.042403 GTP + 37.16 Water + 0.081948 L-histidine + 0.0018061 Isoheptadecanoyllipoteichoic acid (n=24), linked, unsubstituted + 0.0018061 Isoheptadecanoyllipoteichoic acid (n=24), linked, N-acetyl-D-glucosamine + 0.0018061 Isoheptadecanoyllipoteichoic acid (n=24), linked, D-alanine substituted + 0.0018061 Isoheptadecanoyllipoteichoic acid (n=24), linked, glucose substituted + 0.27043 L-isoleucine + 0.0079397 potassium + 0.34746 L-leucine + 0.3237 L-lysinium(1+) + 0.1135 L-methionine + 0.0079397 magnesium + 0.0079397 Mn2+ + 0.0079397 Menaquinone 8 + 0.0079397 Nicotinamide adenine dinucleotide + 0.0079397 Nicotinamide adenine dinucleotide phosphate + 0.0085871 phosphatidylethanolamine (dioctadecanoyl, n-C18:0) + 0.0085871 Phosphatidylethanolamine (14-methyl-hexadecanoyl, anteiso-C17) + 0.0085871 Phosphatidylethanolamine (15-methyl-hexadecanoyl, iso-C17) + 0.0085871 Phosphatidylglycerol (dioctadecanoyl, n-C18:0) + 0.0085871 Phosphatidylglycerol (14-methyl-hexadecanoyl, anteiso-C17) + 0.0085871 Phosphatidylglycerol (15-methyl-hexadecanoyl, iso-C17) + 0.17619 L-phenylalanine + 0.0079397 Protoheme + 0.16103 L-proline + Protein biosynthesis + 0.0079397 Putrescine + 0.0079397 Pyridoxal 5-phosphate + 0.0079397 Ubiquinone-8 + 0.0079397 Riboflavin + RNA transcription + 0.21675 L-serine + 0.0079397 Siroheme + 0.0079397 sulfate + 0.0079397 Spermidine + 0.0018061 Stearoyllipoteichoic acid (n=24), linked, unsubstituted + 0.0018061 Stearoyllipoteichoic acid (n=24), linked, N-acetyl-D-glucosamine + 0.0018061 Stearoyllipoteichoic acid (n=24), linked, D-alanine substituted + 0.0018061 Stearoyllipoteichoic acid (n=24), linked, glucose substituted + 0.0018061 minor teichoic acid (acetylgalactosamine glucose phosphate, n=30) + 0.0079397 5,6,7,8-Tetrahydrofolate + 0.0079397 Thiamine diphosphate + 0.18684 L-threonine + 0.054496 L-tryptophan + 0.11104 L-tyrosine + 0.0018061 Undecaprenyl diphosphate + 0.028225 UTP + 0.30772 L-valine + 0.0079397 Zinc => 0.0072242 Peptidoglycan polymer (n-1 subunits) + 41.257 ADP + 0.0079397 apoprotein + Produced biomass + 0.0079397 Cobinamide + 0.0079397 5,6-Dimethylbenzimidazole + 41.257 proton + 41.2491 hydrogenphosphate + 0.18489 Diphosphate